AGORA2 Moraxella catarrhalis 101P30B1: Fatty acid synthesis
Organism: Moraxella catarrhalis 101P30B1
131 reactions and 13 genes.
Reactions are grouped by the subsystem they have in other AGORA2 strains.

1. 2-methylpropionyl-ACPmalonyl-[acyl-carrier-protein] C-acyltransferase (decarboxylating) (3OAS2M3), EC 2.3.1.41
   2-methylpropionyl-ACP,isobutyryl-ACP + H+ + Malonyl-[acyl-carrier protein] → 4-methyl-3-oxo-pentanoyl-ACP + acyl carrier protein + CO2  (cytoplasm)
   Genes: E9Y_RS04310 and unknown gene
   MetaNetX MNXR47568

2. 4-methyl-3-oxo-pentanoyl-ACPNADP+ oxidoreductase (3OAR4M5), EC 1.1.1.100
   4-methyl-3-oxo-pentanoyl-ACP + H+ + NADPH ⇌ 4-methyl-3-hydroxy-pentanoyl-ACP + NADP+  (cytoplasm)
   Genes: E9Y_RS03545 or E9Y_RS01825
   MetaNetX MNXR27684

3. 3-methylbutanoyl-ACPmalonyl-[acyl-carrier-protein] C-acyltransferase (decarboxylating) (3OAS3M4), EC 2.3.1.41
   3-methylbutanoyl-ACP,isovaleryl-ACP + H+ + Malonyl-[acyl-carrier protein] → 5-methyl-3-oxo-hexanoyl-ACP + acyl carrier protein + CO2  (cytoplasm)
   Genes: unknown gene and E9Y_RS04310
   MetaNetX MNXR47561

4. 5-methyl-3-oxo-hexanoyl-ACPNADP+ oxidoreductase (3OAR5M6), EC 1.1.1.100
   5-methyl-3-oxo-hexanoyl-ACP + H+ + NADPH ⇌ 5-methyl-3-hydroxy-hexanoyl-ACP + NADP+  (cytoplasm)
   Genes: E9Y_RS03545 or E9Y_RS01825
   MetaNetX MNXR27659

5. 5-methyl-3-hydroxy-hexanoyl-ACP hydro-lyase (3HAD5M6), EC 4.2.1.59
   5-methyl-3-hydroxy-hexanoyl-ACP → 5-methyl-trans-hex-2-enoyl-ACP + H2O  (cytoplasm)
   MetaNetX MNXR27660

6. 5-methyl-trans-hex-2-enoyl-ACPNAD+ oxidoreductase (A-specific) (EAR5M6x), EC 1.3.1.9
   5-methyl-trans-hex-2-enoyl-ACP + H+ + NADH → 5-methyl-hexanoyl-ACP + NAD+  (cytoplasm)
   Genes: E9Y_RS07545
   MetaNetX MNXR27713

7. 5-methyl-hexanoyl-ACPmalonyl-[acyl-carrier-protein] C-acyltransferase (decarboxylating) (3OAS5M6), EC 2.3.1.41
   5-methyl-hexanoyl-ACP + H+ + Malonyl-[acyl-carrier protein] → 7-methyl-3-oxo-octanoyl-ACP + acyl carrier protein + CO2  (cytoplasm)
   Genes: E9Y_RS04310 and unknown gene
   MetaNetX MNXR47562

8. 7-methyl-3-oxo-octanoyl-ACPNADP+ oxidoreductase (3OAR7M8), EC 1.1.1.100
   7-methyl-3-oxo-octanoyl-ACP + H+ + NADPH ⇌ 7-methyl-3-hydroxy-octanoyl-ACP + NADP+  (cytoplasm)
   Genes: E9Y_RS01825 or E9Y_RS03545
   MetaNetX MNXR27663

9. 7-methyl-3-hydroxy-octanoyl-ACP hydro-lyase (3HAD7M8), EC 4.2.1.59
   7-methyl-3-hydroxy-octanoyl-ACP → 7-methyl-trans-oct-2-enoyl-ACP + H2O  (cytoplasm)
   MetaNetX MNXR27664

10. 7-methyl-trans-oct-2-enoyl-ACPNAD+ oxidoreductase (A-specific) (EAR7M8x), EC 1.3.1.9
   7-methyl-trans-oct-2-enoyl-ACP + H+ + NADH → 7-methyl-octanoyl-ACP + NAD+  (cytoplasm)
   Genes: E9Y_RS07545
   MetaNetX MNXR27714

11. 7-methyl-octanoyl-ACPmalonyl-[acyl-carrier-protein] C-acyltransferase (decarboxylating) (3OAS7M8), EC 2.3.1.41
   7-methyl-octanoyl-ACP + H+ + Malonyl-[acyl-carrier protein] → 9-methyl-3-oxo-decanoyl-ACP + acyl carrier protein + CO2  (cytoplasm)
   Genes: E9Y_RS04310 and unknown gene
   MetaNetX MNXR47563

12. 9-methyl-3-oxo-decanoyl-ACPNADP+ oxidoreductase (3OAR9M10), EC 1.1.1.100
   9-methyl-3-oxo-decanoyl-ACP + H+ + NADPH ⇌ 9-methyl-3-hydroxy-decanoyl-ACP + NADP+  (cytoplasm)
   Genes: E9Y_RS03545 or E9Y_RS01825
   MetaNetX MNXR27667

13. 9-methyl-3-hydroxy-decanoyl-ACP hydro-lyase (3HAD9M10), EC 4.2.1.59
   9-methyl-3-hydroxy-decanoyl-ACP → 9-methyl-trans-dec-2-enoyl-ACP + H2O  (cytoplasm)
   MetaNetX MNXR27668

14. 9-methyl-trans-dec-2-enoyl-ACPNAD+ oxidoreductase (A-specific) (EAR9M10x), EC 1.3.1.9
   9-methyl-trans-dec-2-enoyl-ACP + H+ + NADH → 9-methyl-decanoyl-ACP + NAD+  (cytoplasm)
   Genes: E9Y_RS07545
   MetaNetX MNXR27715

15. 9-methyl-decanoyl-ACPmalonyl-[acyl-carrier-protein] C-acyltransferase (decarboxylating) (3OAS9M10), EC 2.3.1.41
   9-methyl-decanoyl-ACP + H+ + Malonyl-[acyl-carrier protein] → 11-methyl-3-oxo-dodecanoyl-ACP + acyl carrier protein + CO2  (cytoplasm)
   Genes: unknown gene and E9Y_RS04310
   MetaNetX MNXR47564

16. 11-methyl-3-oxo-dodecanoyl-ACPNADP+ oxidoreductase (3OAR11M12), EC 1.1.1.100
   11-methyl-3-oxo-dodecanoyl-ACP + H+ + NADPH ⇌ 11-methyl-3-hydroxy-dodecanoyl-ACP + NADP+  (cytoplasm)
   Genes: E9Y_RS03545 or E9Y_RS01825
   MetaNetX MNXR27671

17. 11-methyl-3-hydroxy-dodecanoyl-ACP hydro-lyase (3HAD11M12), EC 4.2.1.59
   11-methyl-3-hydroxy-dodecanoyl-ACP → 11-methyl-trans-dodec-2-enoyl-ACP + H2O  (cytoplasm)
   MetaNetX MNXR27672

18. 11-methyl-trans-dodec-2-enoyl-ACPNAD+ oxidoreductase (A-specific) (EAR11M12x), EC 1.3.1.9
   11-methyl-trans-dodec-2-enoyl-ACP + H+ + NADH → 11-methyl-dodecanoyl-ACP + NAD+  (cytoplasm)
   Genes: E9Y_RS07545
   MetaNetX MNXR27716

19. 11-methyl-dodecanoyl-ACPmalonyl-[acyl-carrier-protein] C-acyltransferase (decarboxylating) (3OAS11M12), EC 2.3.1.41
   11-methyl-dodecanoyl-ACP + H+ + Malonyl-[acyl-carrier protein] → 13-methyl-3-oxo-tetra-decanoyl-ACP + acyl carrier protein + CO2  (cytoplasm)
   Genes: E9Y_RS04310 and unknown gene
   MetaNetX MNXR47565

20. 13-methyl-3-oxo-tetra-decanoyl-ACPNADP+ oxidoreductase (3OAR13M14), EC 1.1.1.100
   13-methyl-3-oxo-tetra-decanoyl-ACP + H+ + NADPH ⇌ 13-methyl-3-hydroxy-tetra-decanoyl-ACP + NADP+  (cytoplasm)
   Genes: E9Y_RS03545 or E9Y_RS01825
   MetaNetX MNXR27675

21. 13-methyl-3-hydroxy-tetra-decanoyl-ACP hydro-lyase (3HAD13M14), EC 4.2.1.59
   13-methyl-3-hydroxy-tetra-decanoyl-ACP → 13-methyl-trans-tetra-dec-2-enoyl-ACP + H2O  (cytoplasm)
   MetaNetX MNXR27676

22. 13-methyl-trans-tetra-dec-2-enoyl-ACPNAD+ oxidoreductase (A-specific) (EAR13M14x), EC 1.3.1.9
   13-methyl-trans-tetra-dec-2-enoyl-ACP + H+ + NADH → 13-methyl-tetra-decanoyl-ACP + NAD+  (cytoplasm)
   Genes: E9Y_RS07545
   MetaNetX MNXR27717

23. 13-methyl-tetra-decanoyl-ACPmalonyl-[acyl-carrier-protein] C-acyltransferase (decarboxylating) (3OAS13M14), EC 2.3.1.41
   13-methyl-tetra-decanoyl-ACP + H+ + Malonyl-[acyl-carrier protein] → 15-methyl-3-oxo-hexa-decanoyl-ACP + acyl carrier protein + CO2  (cytoplasm)
   Genes: unknown gene and E9Y_RS04310
   MetaNetX MNXR47566

24. 15-methyl-3-oxo-hexa-decanoyl-ACPNADP+ oxidoreductase (3OAR15M16), EC 1.1.1.100
   15-methyl-3-oxo-hexa-decanoyl-ACP + H+ + NADPH ⇌ 15-methyl-3-hydroxy-hexa-decanoyl-ACP + NADP+  (cytoplasm)
   Genes: E9Y_RS01825 or E9Y_RS03545
   MetaNetX MNXR27679

25. 15-methyl-3-hydroxy-hexa-decanoyl-ACP hydro-lyase (3HAD15M16), EC 4.2.1.59
   15-methyl-3-hydroxy-hexa-decanoyl-ACP → 15-methyl-trans-hexa-dec-2-enoyl-ACP + H2O  (cytoplasm)
   MetaNetX MNXR27680

26. 15-methyl-trans-hexa-dec-2-enoyl-ACPNAD+ oxidoreductase (A-specific) (EAR15M16x), EC 1.3.1.9
   15-methyl-trans-hexa-dec-2-enoyl-ACP + H+ + NADH → 15-methyl-hexa-decanoyl-ACP + NAD+  (cytoplasm)
   Genes: E9Y_RS07545
   MetaNetX MNXR27718

27. 4-methyl-3-oxo-hexanoyl-ACPmalonyl-[acyl-carrier-protein] C-acyltransferase (decarboxylating) (3OAS4M3O6), EC 2.3.1.41
   2-methylbutanoyl-ACP,2-methylbutyryl-ACP + H+ + Malonyl-[acyl-carrier protein] → 4-methyl-3-oxo-hexanoyl-ACP + acyl carrier protein + CO2  (cytoplasm)
   Genes: unknown gene and E9Y_RS04310
   MetaNetX MNXR47554

28. 4-methyl-3-oxo-hexanoyl-ACPNADP+ oxidoreductase (3OAR4M6), EC 1.1.1.100
   4-methyl-3-oxo-hexanoyl-ACP + H+ + NADPH ⇌ 4-methyl-3-hydroxy-hexanoyl-ACP + NADP+  (cytoplasm)
   Genes: E9Y_RS01825 or E9Y_RS03545
   MetaNetX MNXR27634

29. 4-methyl-3-hydroxy-hexanoyl-ACP hydro-lyase (3HAD4M6), EC 4.2.1.59
   4-methyl-3-hydroxy-hexanoyl-ACP → 4-methyl-trans-hex-2-enoyl-ACP + H2O  (cytoplasm)
   MetaNetX MNXR27635

30. 4-methyl-trans-hex-2-enoyl-ACPNAD+ oxidoreductase (A-specific) (EAR4M6x), EC 1.3.1.9
   4-methyl-trans-hex-2-enoyl-ACP + H+ + NADH → 4-methyl-hexanoyl-ACP + NAD+  (cytoplasm)
   Genes: E9Y_RS07545
   MetaNetX MNXR27707

31. 4-methyl-hexanoyl-ACPmalonyl-[acyl-carrier-protein] C-acyltransferase (decarboxylating) (3OAS4M6), EC 2.3.1.41
   4-methyl-hexanoyl-ACP + H+ + Malonyl-[acyl-carrier protein] → 6-methyl-3-oxo-octanoyl-ACP + acyl carrier protein + CO2  (cytoplasm)
   Genes: E9Y_RS04310 and unknown gene
   MetaNetX MNXR47555

32. 6-methyl-3-oxo-octanoyl-ACPNADP+ oxidoreductase (3OAR6M8), EC 1.1.1.100
   6-methyl-3-oxo-octanoyl-ACP + H+ + NADPH ⇌ 6-methyl-3-hydroxy-octanoyl-ACP + NADP+  (cytoplasm)
   Genes: E9Y_RS01825 or E9Y_RS03545
   MetaNetX MNXR27638

33. 6-methyl-3-hydroxy-octanoyl-ACP hydro-lyase (3HAD6M8), EC 4.2.1.59
   6-methyl-3-hydroxy-octanoyl-ACP → 6-methyl-trans-oct-2-enoyl-ACP + H2O  (cytoplasm)
   MetaNetX MNXR27639

34. 6-methyl-trans-oct-2-enoyl-ACPNAD+ oxidoreductase (A-specific) (EAR6M8x), EC 1.3.1.9
   6-methyl-trans-oct-2-enoyl-ACP + H+ + NADH → 6-methyl-octanoyl-ACP + NAD+  (cytoplasm)
   Genes: E9Y_RS07545
   MetaNetX MNXR27708

35. 6-methyl-octanoyl-ACPmalonyl-[acyl-carrier-protein] C-acyltransferase (decarboxylating) (3OAS6M8), EC 2.3.1.41
   6-methyl-octanoyl-ACP + H+ + Malonyl-[acyl-carrier protein] → 8-methyl-3-oxo-decanoyl-ACP + acyl carrier protein + CO2  (cytoplasm)
   Genes: unknown gene and E9Y_RS04310
   MetaNetX MNXR47556

36. 8-methyl-3-oxo-decanoyl-ACPNADP+ oxidoreductase (3OAR8M10), EC 1.1.1.100
   8-methyl-3-oxo-decanoyl-ACP + H+ + NADPH ⇌ 8-methyl-3-hydroxy-decanoyl-ACP + NADP+  (cytoplasm)
   Genes: E9Y_RS01825 or E9Y_RS03545
   MetaNetX MNXR27642

37. 8-methyl-3-hydroxy-decanoyl-ACP hydro-lyase (3HAD8M10), EC 4.2.1.59
   8-methyl-3-hydroxy-decanoyl-ACP → 8-methyl-trans-dec-2-enoyl-ACP + H2O  (cytoplasm)
   MetaNetX MNXR27643

38. 8-methyl-trans-dec-2-enoyl-ACPNAD+ oxidoreductase (A-specific) (EAR8M10x), EC 1.3.1.9
   8-methyl-trans-dec-2-enoyl-ACP + H+ + NADH → 8-methyl-decanoyl-ACP + NAD+  (cytoplasm)
   Genes: E9Y_RS07545
   MetaNetX MNXR27709

39. 8-methyl-decanoyl-ACPmalonyl-[acyl-carrier-protein] C-acyltransferase (decarboxylating) (3OAS8M10), EC 2.3.1.41
   8-methyl-decanoyl-ACP + H+ + Malonyl-[acyl-carrier protein] → 10-methyl-3-oxo-dodecanoyl-ACP + acyl carrier protein + CO2  (cytoplasm)
   Genes: E9Y_RS04310 and unknown gene
   MetaNetX MNXR47557

40. 10-methyl-3-oxo-dodecanoyl-ACPNADP+ oxidoreductase (3OAR10M12), EC 1.1.1.100
   10-methyl-3-oxo-dodecanoyl-ACP + H+ + NADPH ⇌ 10-methyl-3-hydroxy-dodecanoyl-ACP + NADP+  (cytoplasm)
   Genes: E9Y_RS01825 or E9Y_RS03545
   MetaNetX MNXR27646

41. 10-methyl-3-hydroxy-dodecanoyl-ACP hydro-lyase (3HAD10M12), EC 4.2.1.59
   10-methyl-3-hydroxy-dodecanoyl-ACP → 10-methyl-trans-dodec-2-enoyl-ACP + H2O  (cytoplasm)
   MetaNetX MNXR27647

42. 10-methyl-trans-dodec-2-enoyl-ACPNAD+ oxidoreductase (A-specific) (EAR10M12x), EC 1.3.1.9
   10-methyl-trans-dodec-2-enoyl-ACP + H+ + NADH → 10-methyl-dodecanoyl-ACP + NAD+  (cytoplasm)
   Genes: E9Y_RS07545
   MetaNetX MNXR27710

43. 10-methyl-dodecanoyl-ACPmalonyl-[acyl-carrier-protein] C-acyltransferase (decarboxylating) (3OAS10M12), EC 2.3.1.41
   10-methyl-dodecanoyl-ACP + H+ + Malonyl-[acyl-carrier protein] → 12-methyl-3-oxo-tetra-decanoyl-ACP + acyl carrier protein + CO2  (cytoplasm)
   Genes: unknown gene and E9Y_RS04310
   MetaNetX MNXR47558

44. 12-methyl-3-oxo-tetra-decanoyl-ACPNADP+ oxidoreductase (3OAR12M14), EC 1.1.1.100
   12-methyl-3-oxo-tetra-decanoyl-ACP + H+ + NADPH ⇌ 12-methyl-3-hydroxy-tetra-decanoyl-ACP + NADP+  (cytoplasm)
   Genes: E9Y_RS03545 or E9Y_RS01825
   MetaNetX MNXR27650

45. 12-methyl-3-hydroxy-tetra-decanoyl-ACP hydro-lyase (3HAD12M14), EC 4.2.1.59
   12-methyl-3-hydroxy-tetra-decanoyl-ACP → 12-methyl-trans-tetra-dec-2-enoyl-ACP + H2O  (cytoplasm)
   MetaNetX MNXR27651

46. 12-methyl-trans-tetra-dec-2-enoyl-ACPNAD+ oxidoreductase (A-specific) (EAR12M14x), EC 1.3.1.9
   12-methyl-trans-tetra-dec-2-enoyl-ACP + H+ + NADH → 12-methyl-tetra-decanoyl-ACP + NAD+  (cytoplasm)
   Genes: E9Y_RS07545
   MetaNetX MNXR27711

47. 12-methyl-tetra-decanoyl-ACPmalonyl-[acyl-carrier-protein] C-acyltransferase (decarboxylating) (3OAS12M14), EC 2.3.1.41
   12-methyl-tetra-decanoyl-ACP + H+ + Malonyl-[acyl-carrier protein] → 14-methyl-3-oxo-hexa-decanoyl-ACP + acyl carrier protein + CO2  (cytoplasm)
   Genes: E9Y_RS04310 and unknown gene
   MetaNetX MNXR47559

48. 14-methyl-3-oxo-hexa-decanoyl-ACPNADP+ oxidoreductase (3OAR14M16), EC 1.1.1.100
   14-methyl-3-oxo-hexa-decanoyl-ACP + H+ + NADPH ⇌ 14-methyl-3-hydroxy-hexa-decanoyl-ACP + NADP+  (cytoplasm)
   Genes: E9Y_RS01825 or E9Y_RS03545
   MetaNetX MNXR27654

49. 14-methyl-3-hydroxy-hexa-decanoyl-ACP hydro-lyase (3HAD14M16), EC 4.2.1.59
   14-methyl-3-hydroxy-hexa-decanoyl-ACP → 14-methyl-trans-hexa-dec-2-enoyl-ACP + H2O  (cytoplasm)
   MetaNetX MNXR27655

50. 14-methyl-trans-hexa-dec-2-enoyl-ACPNAD+ oxidoreductase (A-specific) (EAR14M16x), EC 1.3.1.9
   14-methyl-trans-hexa-dec-2-enoyl-ACP + H+ + NADH → 14-methyl-hexa-decanoyl-ACP + NAD+  (cytoplasm)
   Genes: E9Y_RS07545
   MetaNetX MNXR27712

51. 10-methyl-trans-undec-2-enoyl-ACPNAD+ oxidoreductase (A-specific) (EAR10M11x), EC 1.3.1.9
   10-methyl-trans-undec-2-enoyl-ACP + H+ + NADH → 10-methyl-undecanoyl-ACP + NAD+  (cytoplasm)
   Genes: E9Y_RS07545
   MetaNetX MNXR27722

52. 10-methyl-undecanoyl-ACPmalonyl-[acyl-carrier-protein] C-acyltransferase (decarboxylating) (3OAS10M11), EC 2.3.1.41
   10-methyl-undecanoyl-ACP + H+ + Malonyl-[acyl-carrier protein] → 12-methyl-3-oxo-tridecanoyl-ACP + acyl carrier protein + CO2  (cytoplasm)
   Genes: E9Y_RS04310 and unknown gene
   MetaNetX MNXR47572

53. 12-methyl-3-oxo-tridecanoyl-ACPNADP+ oxidoreductase (3OAR12M13), EC 1.1.1.100
   12-methyl-3-oxo-tridecanoyl-ACP + H+ + NADPH ⇌ 12-methyl-3-hydroxy-tridecanoyl-ACP + NADP+  (cytoplasm)
   Genes: E9Y_RS01825 or E9Y_RS03545
   MetaNetX MNXR27700

54. 12-methyl-trans-tridec-2-enoyl-ACPNAD+ oxidoreductase (A-specific) (EAR12M13x), EC 1.3.1.9
   12-methyl-trans-tridec-2-enoyl-ACP + H+ + NADH → 12-methyl-tridecanoyl-ACP + NAD+  (cytoplasm)
   Genes: E9Y_RS07545
   MetaNetX MNXR27723

55. 12-methyl-tridecanoyl-ACPmalonyl-[acyl-carrier-protein] C-acyltransferase (decarboxylating) (3OAS12M13), EC 2.3.1.41
   12-methyl-tridecanoyl-ACP + H+ + Malonyl-[acyl-carrier protein] → 14-methyl-3-oxo-pentadecanoyl-ACP + acyl carrier protein + CO2  (cytoplasm)
   Genes: E9Y_RS04310 and unknown gene
   MetaNetX MNXR47573

56. 14-methyl-3-oxo-pentadecanoyl-ACPNADP+ oxidoreductase (3OAR14M15), EC 1.1.1.100
   14-methyl-3-oxo-pentadecanoyl-ACP + H+ + NADPH ⇌ 14-methyl-3-hydroxy-pentadecanoyl-ACP + NADP+  (cytoplasm)
   Genes: E9Y_RS03545 or E9Y_RS01825
   MetaNetX MNXR27704

57. 14-methyl-trans-pentadec-2-enoyl-ACPNAD+ oxidoreductase (A-specific) (EAR14M15x), EC 1.3.1.9
   14-methyl-trans-pentadec-2-enoyl-ACP + H+ + NADH → 14-methyl-pentadecanoyl-ACP + NAD+  (cytoplasm)
   Genes: E9Y_RS07545
   MetaNetX MNXR27724

58. 4-methyl-trans-pent-2-enoyl-ACPNAD+ oxidoreductase (A-specific) (EAR4M5x), EC 1.3.1.9
   4-methyl-trans-pent-2-enoyl-ACP + H+ + NADH → 4-methyl-pentanoyl-ACP + NAD+  (cytoplasm)
   Genes: E9Y_RS07545
   MetaNetX MNXR27719

59. 4-methyl-pentanoyl-ACPmalonyl-[acyl-carrier-protein] C-acyltransferase (decarboxylating) (3OAS4M5), EC 2.3.1.41
   4-methyl-pentanoyl-ACP + H+ + Malonyl-[acyl-carrier protein] → 6-methyl-3-oxo-heptanoyl-ACP + acyl carrier protein + CO2  (cytoplasm)
   Genes: unknown gene and E9Y_RS04310
   MetaNetX MNXR47569

60. 6-methyl-3-oxo-heptanoyl-ACPNADP+ oxidoreductase (3OAR6M7), EC 1.1.1.100
   6-methyl-3-oxo-heptanoyl-ACP + H+ + NADPH ⇌ 6-methyl-3-hydroxy-heptanoyl-ACP + NADP+  (cytoplasm)
   Genes: E9Y_RS03545 or E9Y_RS01825
   MetaNetX MNXR27688

61. 6-methyl-trans-hept-2-enoyl-ACPNAD+ oxidoreductase (A-specific) (EAR6M7x), EC 1.3.1.9
   6-methyl-trans-hept-2-enoyl-ACP + H+ + NADH → 6-methyl-heptanoyl-ACP + NAD+  (cytoplasm)
   Genes: E9Y_RS07545
   MetaNetX MNXR27720

62. 6-methyl-heptanoyl-ACPmalonyl-[acyl-carrier-protein] C-acyltransferase (decarboxylating) (3OAS6M7), EC 2.3.1.41
   6-methyl-heptanoyl-ACP + H+ + Malonyl-[acyl-carrier protein] → 8-methyl-3-oxo-nonanoyl-ACP + acyl carrier protein + CO2  (cytoplasm)
   Genes: unknown gene and E9Y_RS04310
   MetaNetX MNXR47570

63. 8-methyl-3-oxo-nonanoyl-ACPNADP+ oxidoreductase (3OAR8M9), EC 1.1.1.100
   8-methyl-3-oxo-nonanoyl-ACP + H+ + NADPH ⇌ 8-methyl-3-hydroxy-nonanoyl-ACP + NADP+  (cytoplasm)
   Genes: E9Y_RS01825 or E9Y_RS03545
   MetaNetX MNXR27692

64. 8-methyl-trans-non-2-enoyl-ACPNAD+ oxidoreductase (A-specific) (EAR8M9x), EC 1.3.1.9
   8-methyl-trans-non-2-enoyl-ACP + H+ + NADH → 8-methyl-nonanoyl-ACP + NAD+  (cytoplasm)
   Genes: E9Y_RS07545
   MetaNetX MNXR27721

65. 8-methyl-nonanoyl-ACPmalonyl-[acyl-carrier-protein] C-acyltransferase (decarboxylating) (3OAS8M9), EC 2.3.1.41
   8-methyl-nonanoyl-ACP + H+ + Malonyl-[acyl-carrier protein] → 10-methyl-3-oxo-undecanoyl-ACP + acyl carrier protein + CO2  (cytoplasm)
   Genes: E9Y_RS04310 and unknown gene
   MetaNetX MNXR47571

66. 10-methyl-3-oxo-undecanoyl-ACPNADP+ oxidoreductase (3OAR10M11), EC 1.1.1.100
   10-methyl-3-oxo-undecanoyl-ACP + H+ + NADPH ⇌ 10-methyl-3-hydroxy-undecanoyl-ACP + NADP+  (cytoplasm)
   Genes: E9Y_RS03545 or E9Y_RS01825
   MetaNetX MNXR27696

67. 3-hydroxyacyl-CoA dehydratase (3-hydroxyisobutyryl-CoA) (ECOAH12), EC 4.2.1.17
   2-Methylprop-2-enoyl-CoA + H2O → (S)-3-Hydroxyisobutyryl-CoA  (cytoplasm)
   Genes: E9Y_RS02875 or E9Y_RS08735
   MetaNetX MNXR32870

68. 2-Methylprop-2-enoyl-CoA (2-Methylbut-2-enoyl-CoA) (ECOAH9), EC 4.2.1.17
   2-methylcrotonoyl-CoA(4-) + H2O ⇌ (2S,3S)-3-hydroxy-2-methylbutanoyl-CoA(4-)  (cytoplasm)
   Genes: E9Y_RS08735 or E9Y_RS02875
   MetaNetX MNXR1873

69. 3-hydroxyacyl-CoA dehydrogenase (2-Methylacetoacetyl-CoA) (HACD9), EC 1.1.1.35
   (2S,3S)-3-hydroxy-2-methylbutanoyl-CoA(4-) + NAD+ ⇌ 2-methylacetoacetyl-CoA(4-) + H+ + NADH  (cytoplasm)
   Genes: (unknown gene and E9Y_RS02875) or E9Y_RS02875
   MetaNetX MNXR2909

70. Fatty-Acid- Coenzyme A Ligase (Tetradecanoate) (FACOAL140i), EC 6.2.1.3
   ATP + CoA + tetradecanoate (n-C14:0) → AMP + Diphosphate + Tetradecanoyl-CoA (n-C14:0CoA)  (cytoplasm)
   Genes: E9Y_RS06360 or WP_003657607.1 or E9Y_RS06365 or WP_003657606.1

71. C160 Fatty Acid Activation (FACOAL160i), EC 6.2.1.3
   ATP + CoA + Hexadecanoate (n-C16:0) → AMP + Palmitoyl-CoA (n-C16:0CoA) + Diphosphate  (cytoplasm)
   Genes: WP_003657606.1 or E9Y_RS06365 or WP_003657607.1 or E9Y_RS06360

72. Fatty-Acid- Coenzyme A Ligase (Hexadecenoate) (FACOAL161)
   ATP + CoA + Hexadecenoate (n-C16:1) ⇌ AMP + Hexadecenoyl-CoA (n-C16:1CoA) + Diphosphate  (cytoplasm)
   Genes: WP_003657606.1 or E9Y_RS06365 or WP_003657607.1 or E9Y_RS06360
   MetaNetX MNXR99156

73. C180 Fatty Acid Activation (FACOAL180i), EC 6.2.1.3
   ATP + CoA + octadecanoate (n-C18:0) → AMP + Diphosphate + Stearoyl-CoA (n-C18:0CoA)  (cytoplasm)
   Genes: WP_003657606.1 or E9Y_RS06365 or WP_003657607.1 or E9Y_RS06360

74. C181 Fatty Acid Activation (FACOAL181i), EC 6.2.1.3
   ATP + CoA + octadecenoate (n-C18:1) → AMP + Octadecenoyl-CoA (n-C18:1CoA) + Diphosphate  (cytoplasm)
   Genes: WP_003657606.1 or E9Y_RS06360 or WP_003657607.1 or E9Y_RS06365

75. fatty-acid--CoA ligase (ANTEISO15) (FACOALAI15), EC 6.2.1.3
   ATP + CoA + Fatty acid (Anteiso-C15:0) ⇌ fa4coa,Anteiso-C15:0 CoA Anteisopentadecanoyl-CoA + AMP + Diphosphate  (cytoplasm)
   Genes: WP_003657607.1 or E9Y_RS06360 or E9Y_RS06365 or WP_003657606.1
   MetaNetX MNXR27602

76. fatty-acid--CoA ligase (ANTEISO17) (FACOALAI17), EC 6.2.1.3
   ATP + CoA + Fatty acid (Anteiso-C17:0) ⇌ fa12coa,Anteiso-C17:0 CoA Anteisoheptadecanoyl-CoA + AMP + Diphosphate  (cytoplasm)
   Genes: E9Y_RS06360 or WP_003657607.1 or E9Y_RS06365 or WP_003657606.1
   MetaNetX MNXR27605

77. fatty-acid--CoA ligase (ISO14) (FACOALI14), EC 6.2.1.3
   ATP + CoA + Fatty acid (Iso-C14:0) ⇌ AMP + fa1coa,Iso-C14:0 CoA Isotetradecanoyl-CoA + Diphosphate  (cytoplasm)
   Genes: E9Y_RS06365 or WP_003657607.1 or E9Y_RS06360 or WP_003657606.1
   MetaNetX MNXR27601

78. fatty-acid--CoA ligase (ISO15) (FACOALI15), EC 6.2.1.3
   ATP + CoA + Fatty acid (Iso-C15:0) ⇌ AMP + fa3coa,Iso-C15:0 CoA Isopentadecanoyl-CoA + Diphosphate  (cytoplasm)
   Genes: WP_003657606.1 or WP_003657607.1 or E9Y_RS06365 or E9Y_RS06360
   MetaNetX MNXR27603

79. fatty-acid--CoA ligase (ISO16) (FACOALI16), EC 6.2.1.3
   ATP + CoA + Fatty acid (iso-C16:0) ⇌ AMP + fa6coa,Iso-C16:0 CoA Isohexadecanoyl-CoA + Diphosphate  (cytoplasm)
   Genes: WP_003657607.1 or E9Y_RS06365 or E9Y_RS06360 or WP_003657606.1
   MetaNetX MNXR27604

80. fatty-acid--CoA ligase (ISO17) (FACOALI17), EC 6.2.1.3
   ATP + CoA + Fatty acid (Iso-C17:0) ⇌ AMP + fa11coa, Iso-C17:0 CoA Isoheptadecanoyl-CoA + Diphosphate  (cytoplasm)
   Genes: WP_003657606.1 or E9Y_RS06365 or WP_003657607.1 or E9Y_RS06360
   MetaNetX MNXR27606

81. 3-hydroxyacyl-CoA dehydrogenase (acetoacetyl-CoA) (HACD1), EC 1.1.1.35
   Acetoacetyl-CoA + H+ + NADH ⇌ (S)-3-hydroxybutanoyl-CoA(4-) + NAD+  (cytoplasm)
   Genes: (E9Y_RS02875 and unknown gene) or E9Y_RS02875
   MetaNetX MNXR2899

82. 3-hydroxyacyl-CoA dehydratase (3-hydroxybutanoyl-CoA) (ECOAH1), EC 4.2.1.17
   (S)-3-hydroxybutanoyl-CoA(4-) ⇌ crotonoyl-CoA(4-) + H2O  (cytoplasm)
   Genes: E9Y_RS08735 or E9Y_RS02875
   MetaNetX MNXR1863

83. 3-hydroxyacyl-CoA dehydrogenase (3-oxohexanoyl-CoA) (HACD2), EC 1.1.1.35
   3-Oxohexanoyl-CoA + H+ + NADH ⇌ (S)-3-Hydroxyhexanoyl-CoA + NAD+  (cytoplasm)
   Genes: (E9Y_RS02875 and unknown gene) or E9Y_RS02875
   MetaNetX MNXR2901

84. 3-hydroxyacyl-CoA dehydrogenase (3-oxooctanoyl-CoA) (HACD3), EC 1.1.1.35
   3-Oxooctanoyl-CoA + H+ + NADH ⇌ (S)-3-Hydroxyoctanoyl-CoA + NAD+  (cytoplasm)
   Genes: (unknown gene and E9Y_RS02875) or E9Y_RS02875
   MetaNetX MNXR2902

85. 3-hydroxyacyl-CoA dehydratase (3-hydroxyoctanoyl-CoA) (ECOAH3), EC 4.2.1.17
   (S)-3-Hydroxyoctanoyl-CoA ⇌ H2O + trans-Oct-2-enoyl-CoA  (cytoplasm)
   Genes: E9Y_RS08735 or E9Y_RS02875
   MetaNetX MNXR1867

86. 3-hydroxyacyl-CoA dehydrogenase (3-oxodecanoyl-CoA) (HACD4), EC 1.1.1.35
   3-Oxodecanoyl-CoA + H+ + NADH ⇌ (S)-3-Hydroxydecanoyl-CoA + NAD+  (cytoplasm)
   Genes: (unknown gene and E9Y_RS02875) or E9Y_RS02875
   MetaNetX MNXR2903

87. 3-hydroxyacyl-CoA dehydratase (3-hydroxydecanoyl-CoA) (ECOAH4), EC 4.2.1.17
   (S)-3-Hydroxydecanoyl-CoA ⇌ trans-Dec-2-enoyl-CoA + H2O  (cytoplasm)
   Genes: E9Y_RS08735 or E9Y_RS02875
   MetaNetX MNXR1868

88. 3-hydroxyacyl-CoA dehydrogenase (3-oxododecanoyl-CoA) (HACD5), EC 1.1.1.35
   3-Oxododecanoyl-CoA + H+ + NADH ⇌ (S)-3-Hydroxydodecanoyl-CoA + NAD+  (cytoplasm)
   Genes: (E9Y_RS02875 and unknown gene) or E9Y_RS02875
   MetaNetX MNXR2904

89. 3-hydroxyacyl-CoA dehydratase (3-hydroxydodecanoyl-CoA) (ECOAH5), EC 4.2.1.17
   (S)-3-Hydroxydodecanoyl-CoA ⇌ trans-Dodec-2-enoyl-CoA + H2O  (cytoplasm)
   Genes: E9Y_RS02875 or E9Y_RS08735
   MetaNetX MNXR1869

90. 3-hydroxyacyl-CoA dehydrogenase (3-oxotetradecanoyl-CoA) (HACD6), EC 1.1.1.35
   3-Oxotetradecanoyl-CoA + H+ + NADH ⇌ (S)-3-Hydroxytetradecanoyl-CoA + NAD+  (cytoplasm)
   Genes: (E9Y_RS02875 and unknown gene) or E9Y_RS02875
   MetaNetX MNXR2905

91. 3-hydroxyacyl-CoA dehydratase (3-hydroxytetradecanoyl-CoA) (ECOAH6), EC 4.2.1.17
   (S)-3-Hydroxytetradecanoyl-CoA ⇌ H2O + trans-Tetradec-2-enoyl-CoA  (cytoplasm)
   Genes: E9Y_RS08735 or E9Y_RS02875
   MetaNetX MNXR1870

92. 3-hydroxyacyl-CoA dehydrogenase (3-oxohexadecanoyl-CoA) (HACD7), EC 1.1.1.35
   3-oxopalmitoyl-CoA(4-) + H+ + NADH ⇌ (S)-3-Hydroxyhexadecanoyl-CoA + NAD+  (cytoplasm)
   Genes: (unknown gene and E9Y_RS02875) or E9Y_RS02875
   MetaNetX MNXR2906

93. 3-hydroxyacyl-CoA dehydratase (3-hydroxyhexadecanoyl-CoA) (ECOAH7), EC 4.2.1.17
   (S)-3-Hydroxyhexadecanoyl-CoA ⇌ H2O + trans-Hexadec-2-enoyl-CoA  (cytoplasm)
   Genes: E9Y_RS08735 or E9Y_RS02875
   MetaNetX MNXR1871

94. 3-hydroxyadipyl-CoA dehydrogenase (NADH) (HADPCOADH3), EC 1.1.1.35
   (3S)-3-Hydroxyadipyl-CoA + NAD+ → H+ + NADH + 3-Oxoadipyl-CoA  (cytoplasm)
   Genes: (unknown gene and E9Y_RS02875) or E9Y_RS02875
   MetaNetX MNXR60328

95. beta-ketoacyl-ACP synthase (KAS14), EC 2.3.1.41
   Acetyl-ACP + H+ + Malonyl-[acyl-carrier protein] → acyl carrier protein + Acetoacetyl-ACP + CO2  (cytoplasm)
   Genes: (E9Y_RS04310 and unknown gene) or E9Y_RS00360
   MetaNetX MNXR83172

96. 3-oxoacyl-[acyl-carrier-protein] reductase (n-C4:0) (3OAR40), EC 1.1.1.100
   Acetoacetyl-ACP + H+ + NADPH ⇌ (3R)-3-Hydroxyacyl-[acyl-carrier protein] + NADP+  (cytoplasm)
   Genes: E9Y_RS01825 or E9Y_RS03545
   MetaNetX MNXR74285

97. 3-hydroxyacyl-[acyl-carrier-protein] dehydratase (n-C4:0) (3HAD40), EC 4.2.1.59
   (3R)-3-Hydroxyacyl-[acyl-carrier protein] → But-2-enoyl-[acyl-carrier protein] + H2O  (cytoplasm)
   MetaNetX MNXR71008

98. enoyl-[acyl-carrier-protein] reductase (NADH) (n-C4:0) (EAR40x), EC 1.3.1.9
   But-2-enoyl-[acyl-carrier protein] + H+ + NADH → Butyryl-ACP (n-C4:0ACP) + NAD+  (cytoplasm)
   Genes: E9Y_RS07545

99. 3-oxoacyl-[acyl-carrier-protein] synthase (n-C6:0) (3OAS60), EC 2.3.1.41
   Butyryl-ACP (n-C4:0ACP) + H+ + Malonyl-[acyl-carrier protein] → 3-Oxohexanoyl-[acyl-carrier protein] + acyl carrier protein + CO2  (cytoplasm)
   Genes: (E9Y_RS04310 and unknown gene) or E9Y_RS00360
   MetaNetX MNXR81385

100. 3-oxoacyl-[acyl-carrier-protein] reductase (n-C6:0) (3OAR60), EC 1.1.1.100
   3-Oxohexanoyl-[acyl-carrier protein] + H+ + NADPH ⇌ (R)-3-Hydroxyhexanoyl-[acyl-carrier protein] + NADP+  (cytoplasm)
   Genes: E9Y_RS03545 or E9Y_RS01825
   MetaNetX MNXR68190

101. 3-hydroxyacyl-[acyl-carrier-protein] dehydratase (n-C6:0) (3HAD60), EC 4.2.1.59
   (R)-3-Hydroxyhexanoyl-[acyl-carrier protein] → H2O + trans-Hex-2-enoyl-[acyl-carrier protein]  (cytoplasm)
   MetaNetX MNXR68177

102. enoyl-[acyl-carrier-protein] reductase (NADH) (n-C6:0) (EAR60x), EC 1.3.1.9
   H+ + NADH + trans-Hex-2-enoyl-[acyl-carrier protein] → Hexanoyl-ACP (n-C6:0ACP) + NAD+  (cytoplasm)
   Genes: E9Y_RS07545
   MetaNetX MNXR68780

103. 3-oxoacyl-[acyl-carrier-protein] synthase (n-C8:0) (3OAS80), EC 2.3.1.41
   H+ + Hexanoyl-ACP (n-C6:0ACP) + Malonyl-[acyl-carrier protein] → 3-Oxooctanoyl-[acyl-carrier protein] + acyl carrier protein + CO2  (cytoplasm)
   Genes: (E9Y_RS04310 and unknown gene) or E9Y_RS00360
   MetaNetX MNXR81386

104. 3-oxoacyl-[acyl-carrier-protein] reductase (n-C8:0) (3OAR80), EC 1.1.1.100
   3-Oxooctanoyl-[acyl-carrier protein] + H+ + NADPH ⇌ (R)-3-Hydroxyoctanoyl-[acyl-carrier protein] + NADP+  (cytoplasm)
   Genes: E9Y_RS01825 or E9Y_RS03545
   MetaNetX MNXR68191

105. 3-hydroxyacyl-[acyl-carrier-protein] dehydratase (n-C8:0) (3HAD80), EC 4.2.1.59
   (R)-3-Hydroxyoctanoyl-[acyl-carrier protein] → H2O + trans-Oct-2-enoyl-[acyl-carrier protein]  (cytoplasm)
   MetaNetX MNXR68178

106. enoyl-[acyl-carrier-protein] reductase (NADH) (n-C8:0) (EAR80x), EC 1.3.1.9
   H+ + NADH + trans-Oct-2-enoyl-[acyl-carrier protein] → NAD+ + Octanoyl-ACP (n-C8:0ACP)  (cytoplasm)
   Genes: E9Y_RS07545
   MetaNetX MNXR68782

107. 3-oxoacyl-[acyl-carrier-protein] synthase (n-C10:0) (3OAS100), EC 2.3.1.41
   H+ + Malonyl-[acyl-carrier protein] + Octanoyl-ACP (n-C8:0ACP) → 3-Oxodecanoyl-[acyl-carrier protein] + acyl carrier protein + CO2  (cytoplasm)
   Genes: (unknown gene and E9Y_RS04310) or E9Y_RS00360
   MetaNetX MNXR81380

108. 3-oxoacyl-[acyl-carrier-protein] reductase (n-C10:0) (3OAR100), EC 1.1.1.100
   3-Oxodecanoyl-[acyl-carrier protein] + H+ + NADPH ⇌ (R)-3-Hydroxydecanoyl-[acyl-carrier protein] + NADP+  (cytoplasm)
   Genes: E9Y_RS03545 or E9Y_RS01825
   MetaNetX MNXR68183

109. 3-hydroxyacyl-[acyl-carrier-protein] dehydratase (n-C10:0) (3HAD100), EC 4.2.1.59
   (R)-3-Hydroxydecanoyl-[acyl-carrier protein] → H2O + trans-Dec-2-enoyl-[acyl-carrier protein]  (cytoplasm)
   MetaNetX MNXR68167

110. enoyl-[acyl-carrier-protein] reductase (NADH) (n-C10:0) (EAR100x), EC 1.3.1.9
   H+ + NADH + trans-Dec-2-enoyl-[acyl-carrier protein] → Decanoyl-ACP (n-C10:0ACP) + NAD+  (cytoplasm)
   Genes: E9Y_RS07545
   MetaNetX MNXR68768

111. 3-oxoacyl-[acyl-carrier-protein] synthase (n-C12:0) (3OAS120), EC 2.3.1.41
   Decanoyl-ACP (n-C10:0ACP) + H+ + Malonyl-[acyl-carrier protein] → 3-Oxododecanoyl-[acyl-carrier protein] + acyl carrier protein + CO2  (cytoplasm)
   Genes: (E9Y_RS04310 and unknown gene) or E9Y_RS00360
   MetaNetX MNXR81381

112. 3-oxoacyl-[acyl-carrier-protein] reductase (n-C12:0) (3OAR120), EC 1.1.1.100
   3-Oxododecanoyl-[acyl-carrier protein] + H+ + NADPH ⇌ (R)-3-Hydroxydodecanoyl-[acyl-carrier protein] + NADP+  (cytoplasm)
   Genes: E9Y_RS01825 or E9Y_RS03545
   MetaNetX MNXR68184

113. 3-hydroxyacyl-[acyl-carrier-protein] dehydratase (n-C12:0) (3HAD120), EC 4.2.1.59
   (R)-3-Hydroxydodecanoyl-[acyl-carrier protein] → H2O + trans-Dodec-2-enoyl-[acyl-carrier protein]  (cytoplasm)
   MetaNetX MNXR68168

114. enoyl-[acyl-carrier-protein] reductase (NADH) (n-C12:0) (EAR120x), EC 1.3.1.9
   H+ + NADH + trans-Dodec-2-enoyl-[acyl-carrier protein] → Dodecanoyl-ACP (n-C12:0ACP) + NAD+  (cytoplasm)
   Genes: E9Y_RS07545
   MetaNetX MNXR68770

115. 3-oxoacyl-[acyl-carrier-protein] synthase (n-C14:0) (3OAS140), EC 2.3.1.41
   Dodecanoyl-ACP (n-C12:0ACP) + H+ + Malonyl-[acyl-carrier protein] → 3-Oxotetradecanoyl-[acyl-carrier protein] + acyl carrier protein + CO2  (cytoplasm)
   Genes: (unknown gene and E9Y_RS04310) or E9Y_RS00360
   MetaNetX MNXR81382

116. 3-oxoacyl-[acyl-carrier-protein] reductase (n-C14:0) (3OAR140), EC 1.1.1.100
   3-Oxotetradecanoyl-[acyl-carrier protein] + H+ + NADPH ⇌ (R)-3-Hydroxytetradecanoyl-[acyl-carrier protein] + NADP+  (cytoplasm)
   Genes: E9Y_RS01825 or E9Y_RS03545
   MetaNetX MNXR68185

117. 3-hydroxyacyl-[acyl-carrier-protein] dehydratase (n-C14:0) (3HAD140), EC 4.2.1.59
   (R)-3-Hydroxytetradecanoyl-[acyl-carrier protein] → H2O + trans-Tetradec-2-enoyl-[acyl-carrier protein]  (cytoplasm)
   MetaNetX MNXR68170

118. enoyl-[acyl-carrier-protein] reductase (NADH) (n-C14:0) (EAR140x), EC 1.3.1.9
   H+ + NADH + trans-Tetradec-2-enoyl-[acyl-carrier protein] → Myristoyl-ACP (n-C14:0ACP) + NAD+  (cytoplasm)
   Genes: E9Y_RS07545
   MetaNetX MNXR68773

119. 3-oxoacyl-[acyl-carrier-protein] synthase (n-C16:0) (3OAS160), EC 2.3.1.41
   H+ + Malonyl-[acyl-carrier protein] + Myristoyl-ACP (n-C14:0ACP) → 3-Oxohexadecanoyl-[acyl-carrier protein] + acyl carrier protein + CO2  (cytoplasm)
   Genes: (E9Y_RS04310 and unknown gene) or E9Y_RS00360
   MetaNetX MNXR81383

120. 3-oxoacyl-[acyl-carrier-protein] reductase (n-C16:0) (3OAR160), EC 1.1.1.100
   3-Oxohexadecanoyl-[acyl-carrier protein] + H+ + NADPH ⇌ R-3-hydroxypalmitoyl-[acyl-carrier protein] + NADP+  (cytoplasm)
   Genes: E9Y_RS01825 or E9Y_RS03545
   MetaNetX MNXR68186

121. 3-hydroxyacyl-[acyl-carrier-protein] dehydratase (n-C16:0) (3HAD160), EC 4.2.1.59
   R-3-hydroxypalmitoyl-[acyl-carrier protein] → H2O + trans-Hexadec-2-enoyl-[acyl-carrier protein]  (cytoplasm)
   MetaNetX MNXR68172

122. enoyl-[acyl-carrier-protein] reductase (NADH) (n-C16:0) (EAR160x), EC 1.3.1.9
   H+ + NADH + trans-Hexadec-2-enoyl-[acyl-carrier protein] → NAD+ + Palmitoyl-ACP (n-C16:0ACP)  (cytoplasm)
   Genes: E9Y_RS07545
   MetaNetX MNXR74372

123. 3-oxoacyl-[acyl-carrier-protein] synthase (n-C18:0) (3OAS180), EC 2.3.1.41
   H+ + Malonyl-[acyl-carrier protein] + Palmitoyl-ACP (n-C16:0ACP) → 3-Oxooctadecanoyl-[acyl-carrier protein] + acyl carrier protein + CO2  (cytoplasm)
   Genes: E9Y_RS04310 and unknown gene
   MetaNetX MNXR79893

124. 3-oxoacyl-[acyl-carrier-protein] reductase (n-C18:0) (3OAR180), EC 1.1.1.100
   3-Oxooctadecanoyl-[acyl-carrier protein] + H+ + NADPH ⇌ (R)-3-Hydroxyoctadecanoyl-[acyl-carrier protein] + NADP+  (cytoplasm)
   Genes: E9Y_RS03545 or E9Y_RS01825
   MetaNetX MNXR27735

125. 3-hydroxyacyl-[acyl-carrier-protein] dehydratase (n-C18:0) (3HAD180), EC 4.2.1.59
   (R)-3-Hydroxyoctadecanoyl-[acyl-carrier protein] → H2O + trans-octadec-2-enoyl-[acyl-carrier protein]  (cytoplasm)
   MetaNetX MNXR27736

126. enoyl-[acyl-carrier-protein] reductase (NADH) (n-C18:0) (EAR180x), EC 1.3.1.9
   H+ + NADH + trans-octadec-2-enoyl-[acyl-carrier protein] → NAD+ + Octadecanoyl-ACP (n-C18:0ACP)  (cytoplasm)
   Genes: E9Y_RS07545
   MetaNetX MNXR27738

127. Palmitoyl Coenzyme A Hydrolase (RE0578C)
   docosanoylcoa + H2O ⇌ CoA + Behenic acid + H+  (cytoplasm)
   Genes: WP_003660807.1 or E9Y_RS01895
   MetaNetX MNXR103463

128. Palmitoyl Coenzyme A Hydrolase (RE0579C), EC 3.1.2.2
   H2O + tetracosanoyl-CoA (n-C24:0CoA) ⇌ CoA + H+ + lignocerate  (cytoplasm)
   Genes: WP_003660807.1 or E9Y_RS01895

129. RE3237 (RE3237C)
   H2O + nervonyl coenzyme A ⇌ CoA + H+ + nervonate  (cytoplasm)
   Genes: E9Y_RS01895 or WP_003660807.1
   MetaNetX MNXR103843

130. RE3238 (RE3238C)
   11-cis-eicosenoyl-CoA + H2O ⇌ Eicosenoic acid + CoA + H+  (cytoplasm)
   Genes: WP_003660807.1 or E9Y_RS01895
   MetaNetX MNXR103844

131. RE3239 (RE3239C)
   cis-13-docosenoyl-CoA + H2O ⇌ CoA + docosenoic acid (C22:1) + H+  (cytoplasm)
   Genes: E9Y_RS01895 or WP_003660807.1
   MetaNetX MNXR103845

Genes: E9Y_RS03545, E9Y_RS01825, E9Y_RS04310, E9Y_RS00360, E9Y_RS07545, E9Y_RS08735, E9Y_RS02875, E9Y_RS06360, WP_003657607.1, E9Y_RS06365, WP_003657606.1, WP_003660807.1, E9Y_RS01895